MegaModel for ASV00071;seqs=462564;samples=479 from 1 members (ModelSEED/MicrobiomeNotebooks): Starch and sucrose metabolism
Organism: Coprococcus comes ATCC 27758
12 reactions and 14 genes.
The model file names no subsystems; reactions are grouped by the subsystem or pathway that their identifiers have in BiGG, VMH, KEGG or MetaCyc, so a group may be only a fragment of its pathway.

reaction | equation | compartment | EC | gene rule | PMID
Alpha-Amylase, Extracellular (Strch1 -> Strch2) | 8 H2O + starch, structure 1 (1,6-{7[1,4-Glc], 4[1,4-Glc]}) => 8 D-glucose + starch, structure 2 (1,6-{2[1,4-Glc], [1,4-Glc]}) | extracellular space | - | - | -
Oligo-1, 6-Glucosidase (Strch2 ->Strch3), Extracellular | H2O + starch, structure 2 (1,6-{2[1,4-Glc], [1,4-Glc]}) => D-glucose + Maltose | extracellular space | - | - | -
1,4-beta-D-Glucan glucohydrolase | cellobiose + H2O => 2 D-glucose | cytosol | 3.2.1.21 | (470146.3.peg.665 and 470146.3.peg.666 and 470146.3.peg.667) or (470146.3.peg.673 and 470146.3.peg.674 and 470146.3.peg.675) or 470146.3.peg.88 | -
beta-glucosidase (methyl-alpha-D-glucoside) | alpha-Methyl-D-glucoside + H2O <=> methanol + D-glucose | cytosol | 3.2.1.21 | (470146.3.peg.665 and 470146.3.peg.666 and 470146.3.peg.667) or (470146.3.peg.673 and 470146.3.peg.674 and 470146.3.peg.675) or 470146.3.peg.88 | -
beta-glucosidase | beta-Methylglucoside + H2O <=> D-glucose + methanol | cytosol | 3.2.1.21 | (470146.3.peg.665 and 470146.3.peg.666 and 470146.3.peg.667) or (470146.3.peg.673 and 470146.3.peg.674 and 470146.3.peg.675) or 470146.3.peg.88 | -
Maltose phosphorylase | Maltose + phosphate <=> beta D-Glucose 1-phosphate + D-glucose | cytosol | 2.4.1.8 | 470146.3.peg.1871 | -
alpha,alpha-Trehalose:orthophosphate beta-D-glucosyltransferase | Trehalose + phosphate <=> beta D-Glucose 1-phosphate + D-glucose | cytosol | 2.4.1.64 | 470146.3.peg.1871 | -
Maltodextrin glucosidase (dextrin) | Dextrin + 5 H2O => 6 D-glucose | cytosol | 3.2.1.20 | 470146.3.peg.1428 or (470146.3.peg.153 and 470146.3.peg.154) | -
Glycogen phosphorylase | Glycogen + H+ + phosphate <=> glycogen(n-1) + D-Glucose 1-phosphate | cytosol | 2.4.1.1 | 470146.3.peg.2920 or 470146.3.peg.3214 | -
Isomaltose 6-alpha-D-glucanohydrolase | Isomaltose, Brachiose + H2O => 2 D-glucose | cytosol | 3.2.1.10 | 470146.3.peg.1428 or (470146.3.peg.153 and 470146.3.peg.154) | -
Alpha-Glucosidase | H2O + Maltose => 2 D-glucose | cytosol | 3.2.1.20 | (470146.3.peg.1427 and 470146.3.peg.1428) or (470146.3.peg.153 and 470146.3.peg.154) | -
maltose-6-phosphate hydrolase | Maltose 6-phosphate + H2O => D-Glucose 6-phosphate + D-glucose | cytosol | 3.2.1.122 | - | -